One subsystem of L_acidophilus_NCFM (cumbof/muODE), a genome-scale metabolic model of an organism or community that the file does not name: 3 reactions and 1 gene.

1. 2-iminopropanoate deaminase, EC 3.5.99.10
   H2O + 2-iminiopropanoate -> Pyruvate + NH3  (cytosol)

2. 5,10-Methylenetetrahydrofolate:glycine hydroxymethyltransferase, EC 2.1.2.1
   H2O + Glycine + 5-10-Methylenetetrahydrofolate <-> L-Serine + Tetrahydrofolate  (cytosol)
   Genes: NC_006814_3_246
   KEGG R00945; MetaNetX MNXR100142

3. 5,10-methylenetetrahydromethanopterin:glycine hydroxymethyltransferase, EC 2.1.2.1
   L-Serine + H4MPT -> H2O + Glycine + 5,10-Methylenetetrahydromethanopterin  (cytosol)
   Genes: NC_006814_3_246 Closed in the default model.

Subsystem: glycine betaine degradation III